One subsystem of SRR9219989.asm1 (Gibbons-Lab/2021_microbiome_course_data), a genome-scale metabolic model of an organism or community that the file does not name: 3 reactions and 7 genes.
The model file names no subsystems; reactions are grouped by the subsystem or pathway that their identifiers have in BiGG, VMH, KEGG or MetaCyc, so a group may be only a fragment of its pathway.

- FMN C17H19N4O9P + H2O -> Phosphate + Riboflavin C17H20N4O6 in the cytosol. Acid phosphatase (FMN) (EC 3.1.3.102, 3.1.3.2), encoded by k141_150_48 or k141_252_75 or k141_45_46 or k141_75_29.
- GTP + 3 H2O -> 2 5 Diamino 6 hydroxy 4 5 phosphoribosylamino pyrimidine + Formate + 2 H+ + Diphosphate in the cytosol. GTP cyclohydrolase II, encoded by k141_29_28 or k141_30_25.
- 2 5 Diamino 6 hydroxy 4 5 phosphoribosylamino pyrimidine + H2O + H+ -> 5-Amino-6-(5'-phosphoribosylamino)uracil + Ammonium in the cytosol. Diaminohydroxyphosphoribosylaminopyrimidine deaminase, encoded by k141_45_81.

Genes: k141_150_48, k141_252_75, k141_45_46, k141_75_29, k141_45_81, k141_29_28, k141_30_25

Subsystem: Riboflavin metabolism